AGORA2 Blautia nov ERR2230066: Nucleotide salvage pathway
Organism: Blautia nov ERR2230066
4 reactions and 3 genes.

reaction | equation | compartment | EC | gene rule | PMID
Adenine Phosphoribosyltransferase | Adenine + 5-Phospho-alpha-D-ribose 1-diphosphate => AMP + Diphosphate | cytosol | 2.4.2.7, 2.4.2.8 | ERR2230066.contigs.RAST.CDS.144 | -
Guanine Phosphoribosyltransferase | Guanine + 5-Phospho-alpha-D-ribose 1-diphosphate => GMP + Diphosphate | cytosol | 2.4.2.22, 2.4.2.7, 2.4.2.8 | ERR2230066.contigs.RAST.CDS.2737 | -
Hypoxanthine Phosphoribosyltransferase (Hypoxanthine) | Hypoxanthine + 5-Phospho-alpha-D-ribose 1-diphosphate => IMP + Diphosphate | cytosol | 2.4.2.8 | ERR2230066.contigs.RAST.CDS.2737 | -
uracil phosphoribosyltransferase | 5-Phospho-alpha-D-ribose 1-diphosphate + uracil => Diphosphate + UMP | cytosol | 2.4.2.9 | ERR2230066.contigs.RAST.CDS.2287 and unknown gene | -